Organism: Bos taurus
Category: Metabolite Pathway / Metabolic
Propagated by homology from SMP0032721

Reactions among these elements:
1. Dihydroxyacetone phosphate + NADH => Glycerol 3-phosphate + NAD; catalyst: Glycerol-3-phosphate dehydrogenase [NAD(+)], cytoplasmic (GPD1)
2. Pentadecanoyl-CoA + Glycerol 3-phosphate => Coenzyme A + LysoPA(15:0/0:0); catalyst: Glycerol-3-phosphate acyltransferase (GNPAT), glycerol-3-phosphate acyltransferase
3. LysoPA(15:0/0:0) + Clupanodonoyl-CoA => Coenzyme A + PA(15:0/22:5(7Z,10Z,13Z,16Z,19Z)); catalyst: 1-Acyl-sn-glycerol-3-phosphate acyltransferase (AGPAT1)
4. PA(15:0/22:5(7Z,10Z,13Z,16Z,19Z)) + Water => DG(15:0/22:5(7Z,10Z,13Z,16Z,19Z)/0:0) + Phosphate; catalyst: Phosphatidate phosphatase
5. DG(15:0/22:5(7Z,10Z,13Z,16Z,19Z)/0:0) + Eicosadienoyl-CoA => TG(15:0/22:5(7Z,10Z,13Z,16Z,19Z)/20:2(11Z,14Z)) + Coenzyme A; catalyst: Diacylglycerol O-acyltransferase

Proteins:
Glycerol-3-phosphate dehydrogenase [NAD(+)], cytoplasmic (GPD1, Q5EA88)

Metabolites:
Clupanodonoyl-CoA; Coenzyme A; DG(15:0/22:5(7Z,10Z,13Z,16Z,19Z)/0:0); Dihydroxyacetone phosphate; Eicosadienoyl-CoA; Glycerol 3-phosphate; Hydrogen Ion; LysoPA(15:0/0:0); NAD; NADH; PA(15:0/22:5(7Z,10Z,13Z,16Z,19Z)); Pentadecanoyl-CoA; Phosphate; TG(15:0/22:5(7Z,10Z,13Z,16Z,19Z)/20:2(11Z,14Z)); Water

Description:
A triglyceride (TG, triacylglycerol, TAG, or triacylglyceride) is an ester derived from glycerol and three fatty acids. Triglycerides are the main constituents of body fat in humans and other animals, as well as vegetable fat. They are also present in the blood to enable the bidirectional transference of adipose fat and blood glucose from the liver, and are a major component of human skin oils. (Wikipedia) De novo biosynthesis of triglycerides is also known as the phosphatidic acid pathway, and it is mainly associated with the liver and adipose tissue. All membrane-localized enzymes are coloured dark green in the image. First, dihydroxyacetone phosphate (or glycerone phosphate) from glycolysis is used by the cytosolic enzyme glycerol-3-phosphate dehydrogenase [NAD(+)] to synthesize sn-glycerol 3-phosphate. Second, the mitochondrial outer membrane enzyme glycerol-3-phosphate acyltransferase esterifies an acyl-group to the sn-1 position of sn-glycerol 3-phosphate to form 1-acyl-sn-glycerol 3-phosphate (lysophosphatidic acid or LPA). The next three steps are localized to the endoplasmic reticulum membrane. The enzyme 1-acyl-sn-glycerol-3-phosphate acyltransferase converts LPA into phosphatidic acid (1,2-diacyl-sn-glycerol 3-phosphate) by esterifying an acyl-group to the sn-2 position of the glycerol backbone. Next, magnesium-dependent phosphatidate phosphatase catalyzes the conversion of phosphatidic acid into diacylglycerol. Last, the enzyme diacylglycerol O-acyltransferase synthesizes triacylglycerol from diacylglycerol and a fatty acyl-CoA.

References:
PMID 16305752, PMID 16276094, PMID 11860120, PMID 19393038, PMID 11827942, PMID 12077321

Pathway: De Novo Triacylglycerol Biosynthesis TG(15:0/22:5(7Z,10Z,13Z,16Z,19Z)/20:2(11Z,14Z)) (SMP0159240)